One subsystem of 1382922.3 (emmamglass/Bacterial_Pathogens_GENRE_Database), a genome-scale metabolic model of Helicobacter pylori oki128: 6 reactions and 9 genes.
The model file names no subsystems; reactions are grouped by the subsystem or pathway that their identifiers have in BiGG, VMH, KEGG or MetaCyc, so a group may be only a fragment of its pathway.
Identifiers like hpyd:HPOKI128_05245 are KEGG genes, often of other species, which seem to stand in for this genome's matching genes.

1. 2-oxobutanoate:ferredoxin 2-oxidoreductase (CoA-propanoylating), EC 1.2.7.1, 1.2.7.2
   2-Oxobutyrate + CoA + 2 Oxidizedferredoxin ⇌ Propionyl-CoA + CO2 + H+ + 2 Reducedferredoxin  (cytosol)
   Genes: hpyd:HPOKI128_05245 or hhp:HPSH112_05500 or heg:HPGAM_05710 or hef:HPF16_1052

2. Propionyladenylate:Coa Propionyltransferase, EC 6.2.1.1, 6.2.1.17
   CoA + Propionyladenylate ⇌ AMP + H+ + Propionyl-CoA  (cytosol)
   Genes: hpyd:HPOKI128_02110 or lok:Loa_02491

3. PTAALT-RXN, EC 2.3.1.-, 2.3.1.222, 2.3.1.8
   Phosphate + Propionyl-CoA ⇌ Propionyl phosphate + CoA  (cytosol)
   Genes: hpyd:HPOKI128_04340

4. ATP:propanoate phosphotransferase, EC 2.7.2.1, 2.7.2.15
   ATP + Propionate ⇌ ADP + Propionyl phosphate  (cytosol)
   Genes: hpyd:HPOKI128_04335

5. ATP:propanoate adenyltransferase, EC 6.2.1.1, 6.2.1.17
   Propionate + ATP → Propionyladenylate + PPi  (cytosol)
   Genes: hpyd:HPOKI128_02110 or lok:Loa_02491

6. 2-Methylisocitrate Dehydratase, EC 4.2.1.99
   cis-2-Methylaconitate + H2O ⇌ Methylisocitrate  (cytosol)
   Genes: hpyd:HPOKI128_03720

Subsystem: Propanoate metabolism